BIFIDOSHUNT2 in an organism or community that the file does not name
Subsystem of SRR22360815_bin.18 (ParkinsonLab/Chicken_microbiome), a genome-scale metabolic model of an organism or community that the file does not name. It holds 15 reactions and 6 genes.
The model file names no subsystems; reactions are grouped by the subsystem or pathway that their identifiers have in BiGG, VMH, KEGG or MetaCyc, so a group may be only a fragment of its pathway.

reaction | equation | compartment | EC | gene rule | PMID
rxn00225_c0: ATP:acetate phosphotransferase | ATP + Acetate <=> ADP + Acetylphosphate | cytosol | 2.7.2.1 | k141_101188_1270_2451 | -
rxn00459_c0: 2-phospho-D-glycerate hydro-lyase (phosphoenolpyruvate-forming) | 2-Phospho-D-glycerate <=> H2O + Phosphoenolpyruvate | cytosol | 4.2.1.11 | k141_119722_3181_1976 | -
rxn01100_c0: ATP:3-phospho-D-glycerate 1-phosphotransferase | ATP + 3-Phosphoglycerate <=> ADP + 1,3-Bisphospho-D-glycerate | cytosol | 2.7.2.3 | k141_49521_4257_3082 | -
rxn00781_c0: D-Glyceraldehyde-3-phosphate:NAD+ oxidoreductase(phosphorylating) | Phosphate + NAD + Glyceraldehyde3-phosphate <=> H+ + NADH + 1,3-Bisphospho-D-glycerate | cytosol | 1.2.1.12 | k141_123324_2536_3531 | -
rxn02936_c0: 3-Phospho-D-erythronate hydro-lyase | 3-Phospho-D-erythronate <=> H2O + Phosphoenol-4-deoxy-3-tetrulosonate | cytosol | 4.2.1.11 | k141_119722_3181_1976 | -
rxn00785_c0: D-Fructose 6-phosphate:D-glyceraldehyde-3-phosphate glycolaldehyde transferase | D-fructose-6-phosphate + Glyceraldehyde3-phosphate <=> D-Xylulose5-phosphate + D-Erythrose4-phosphate | cytosol | 2.2.1.1 | k141_110881_2501_558 | -
rxn01187_c0: D-Xylulose 5-phosphate D-glyceraldehyde-3-phosphate-lyase (adding phosphate; acetyl-phosphate-forming) | Phosphate + D-Xylulose5-phosphate => H2O + Acetylphosphate + Glyceraldehyde3-phosphate | cytosol | 4.1.2.9 | k141_87258_2863_5172 | -
rxn01200_c0: Sedoheptulose-7-phosphate:D-glyceraldehyde-3-phosphate glycolaldehyde transferase | Glyceraldehyde3-phosphate + Sedoheptulose7-phosphate <=> ribose-5-phosphate + D-Xylulose5-phosphate | cytosol | 2.2.1.1 | k141_110881_2501_558 | -
rxn04443_c0: sedoheptulose-7-phosphate:D-glyceraldehyde-3-phosphate glycolaldehydetransferase | ribose-5-phosphate + Aminofructose 6-phosphate <=> Sedoheptulose7-phosphate + Iminoerythrose 4-phosphate | cytosol | 2.2.1.1 | k141_110881_2501_558 | -
rxn04678_c0: D-Sedoheptulose-7-phosphate:thiamin diphosphate glycolaldehydetransferase | Sedoheptulose7-phosphate + TPP <=> ribose-5-phosphate + 2-(1,2-Dihydroxyethyl)-TPP | cytosol | 2.2.1.1 | k141_110881_2501_558 | -
rxn04676_c0: D-xylulose-5-phosphate:thiamin diphosphate glycolaldehydetransferase | D-Xylulose5-phosphate + TPP <=> Glyceraldehyde3-phosphate + 2-(1,2-Dihydroxyethyl)-TPP | cytosol | 2.2.1.1 | k141_110881_2501_558 | -
rxn15228_c0: Sedoheptulose-7-phosphate:D-glyceraldehyde-3-phosphate glycolaldehyde transferase | Glyceraldehyde3-phosphate + Sedoheptulose7-phosphate <=> D-Xylulose5-phosphate + alpha-D-Ribose 5-phosphate | cytosol | 2.2.1.1 | k141_110881_2501_558 | -
rxn15271_c0: beta-D-Fructose 6-phosphate:D-glyceraldehyde-3-phosphate glycolaldehyde transferase | Glyceraldehyde3-phosphate + 6-O-phosphonato-beta-D-fructofuranose <=> D-Xylulose5-phosphate + D-Erythrose4-phosphate | cytosol | 2.2.1.1 | k141_110881_2501_558 | -
rxn15630_c0: sedoheptulose-7-phosphate:D-glyceraldehyde-3-phosphate glycolaldehydetransferase | Aminofructose 6-phosphate + alpha-D-Ribose 5-phosphate <=> Sedoheptulose7-phosphate + Iminoerythrose 4-phosphate | cytosol | 2.2.1.1 | k141_110881_2501_558 | -
rxn15640_c0: D-Sedoheptulose-7-phosphate:thiamin diphosphate glycolaldehydetransferase | Sedoheptulose7-phosphate + TPP <=> 2-(1,2-Dihydroxyethyl)-TPP + alpha-D-Ribose 5-phosphate | cytosol | 2.2.1.1 | k141_110881_2501_558 | -

Genes: k141_101188_1270_2451, k141_119722_3181_1976, k141_123324_2536_3531, k141_110881_2501_558, k141_49521_4257_3082, k141_87258_2863_5172